One subsystem of Lactobacillus reuteri strain 114g (Tjmoutinho/Lactobacillus), a genome-scale metabolic model of Limosilactobacillus reuteri: 11 reactions and 10 genes.
The model file names no subsystems; reactions are grouped by the subsystem or pathway that their identifiers have in BiGG, VMH, KEGG or MetaCyc, so a group may be only a fragment of its pathway.

reaction | equation | compartment | EC | gene rule | PMID
5-methyltetrahydrofolate:NADP+ oxidoreductase | NADP + 5-Methyltetrahydrofolate ⇌ NADPH + H+ + 5-10-Methylenetetrahydrofolate | cytosol | 1.5.1.20 | 1598_._326_._peg_._697 | -
5,10-methylenetetrahydrofolate:NADP+ oxidoreductase | NADP + 5-10-Methylenetetrahydrofolate ⇌ NADPH + 5-10-Methenyltetrahydrofolate | cytosol | 1.5.1.5 | (1598_._326_._peg_._2041 or 1598_._326_._peg_._695 or 1598_._326_._peg_._696) and (1598_._326_._peg_._2041 or 1598_._326_._peg_._695 or 1598_._326_._peg_._696) | -
5,10-Methenyltetrahydrofolate 5-hydrolase(decyclizing) | H2O + 5-10-Methenyltetrahydrofolate ⇌ H+ + 10-Formyltetrahydrofolate | cytosol | 3.5.4.9 | 1598_._326_._peg_._241 or ((1598_._326_._peg_._2041 or 1598_._326_._peg_._695 or 1598_._326_._peg_._696) and (1598_._326_._peg_._2041 or 1598_._326_._peg_._695 or 1598_._326_._peg_._696)) | -
Formate:tetrahydrofolate ligase (ADP-forming) | ATP + Formate + Tetrahydrofolate ⇌ ADP + Phosphate + 10-Formyltetrahydrofolate | cytosol | 6.3.4.3 | 1598_._326_._peg_._241 | -
rxn03005 | 2 H+ + Tetrahydrofolate + N-Formyl-GAR ⇌ H2O + 5-10-Methenyltetrahydrofolate + GAR | cytosol | 2.1.2.2 | 1598_._326_._peg_._1680 or 1598_._326_._peg_._223 | -
S-Aminomethyldihydrolipoylprotein:(6S)-tetrahydrofolate aminomethyltransferase (ammonia-forming) | H2O + 5-10-Methenyltetrahydrofolate ⇌ H+ + 5-Formyltetrahydrofolate | cytosol | 2.1.2.10 | 1598_._326_._peg_._1680 or 1598_._326_._peg_._223 | -
5-Formyltetrahydrofolate:L-glutamate N-formiminotransferase | L-Glutamate + 5-Formyltetrahydrofolate ⇌ H+ + Tetrahydrofolate + N-Formyl-L-glutamate | cytosol | 2.1.2.5 | 1598_._326_._peg_._2029 | -
5,6,7,8-Tetrahydrofolate:NADP+ oxidoreductase | NADP + Tetrahydrofolate ⇌ NADPH + H+ + Dihydrofolate | cytosol | 1.5.1.3 | 1598_._326_._peg_._106 | -
Dihydrofolate:NADP+ oxidoreductase | NADP + Dihydrofolate ⇌ NADPH + H+ + Folate | cytosol | 1.5.1.3 | 1598_._326_._peg_._106 | -
5-Formyltetrahydrofolate cyclo-ligase (ADP-forming) | ATP + 5-Formyltetrahydrofolate → ADP + Phosphate + 5-10-Methenyltetrahydrofolate | cytosol | 6.3.3.2 | 1598_._326_._peg_._2153 | -
5-methyltetrahydrofolate:NAD+ oxidoreductase | NAD + 5-Methyltetrahydrofolate ⇌ NADH + H+ + 5-10-Methylenetetrahydrofolate | cytosol | 1.5.1.20 | 1598_._326_._peg_._697 | -

Subsystem: One carbon pool by folate